One subsystem of SRR9220794.asm1 (Gibbons-Lab/2021_microbiome_course_data), a genome-scale metabolic model of an organism or community that the file does not name: 6 reactions and 4 genes.
The model file names no subsystems; reactions are grouped by the subsystem or pathway that their identifiers have in BiGG, VMH, KEGG or MetaCyc, so a group may be only a fragment of its pathway.

- 2-C-methyl-D-erythritol 2,4-cyclodiphosphate + 2 Reduced ferredoxin => 2 Oxidized ferredoxin + H2O + Hmbpp c in the cytosol. HMEDS, encoded by k141_145_62.
- 2 H+ + Hmbpp c + NADH => H2O + Isopentenyl diphosphate + NAD+ in the cytosol. HMEDR, encoded by k141_311_82.
- Farnesyl diphosphate + 7 Isopentenyl diphosphate => All trans Decaprenyl diphosphate + 7 Diphosphate in the cytosol. Decaprenyl synthase (EC 2.5.1.91), encoded by k141_30_39 or k141_73_36.
- All trans Decaprenyl diphosphate + Isopentenyl diphosphate + H+ => Diphosphate + Undecaprenyl diphosphate in the cytosol. Undecaprenyl-diphosphate synthase, encoded by k141_30_39.
- Geranylgeranyl diphosphate + 7 Isopentenyl diphosphate + H+ => 7 Diphosphate + Undecaprenyl diphosphate in the cytosol. IPDPUDCT, encoded by k141_30_39.
- 2-C-methyl-D-erythritol 2,4-cyclodiphosphate + H+ => 1-hydroxy-2-methyl-2-(E)-butenyl 4-diphosphate + H2O in the cytosol. 2C-methyl-D-erythritol 2,4 cyclodiphosphate dehydratase, encoded by k141_145_62.

Genes: k141_30_39, k141_73_36, k141_311_82, k141_145_62

Subsystem: Polyprenyl Metabolism